One subsystem of GCF_964239495.1 (pascalaldo/bigg_models_data), a genome-scale metabolic model of an organism or community that the file does not name: 18 reactions and 24 genes.
The model file names no subsystems; reactions are grouped by the subsystem or pathway that their identifiers have in BiGG, VMH, KEGG or MetaCyc, so a group may be only a fragment of its pathway.

reaction | equation | compartment | EC | gene rule | PMID
3-deoxy-D-arabino-heptulosonate 7-phosphate synthetase | D-Erythrose 4-phosphate + H2O + Phosphoenolpyruvate -> 2-Dehydro-3-deoxy-D-arabino-heptonate 7-phosphate + Phosphate | cytosol | 2.5.1.54 | CLOINNGCF_964239495_01325 or CLOINNGCF_964239495_09840 | -
3-dehydroquinate synthase | 2-Dehydro-3-deoxy-D-arabino-heptonate 7-phosphate -> 3-Dehydroquinate + Phosphate | cytosol | 4.2.3.4 | CLOINNGCF_964239495_09830 | -
3-dehydroquinate dehydratase, irreversible | 3-Dehydroquinate -> 3-Dehydroshikimate + H2O | cytosol | 4.2.1.10 | CLOINNGCF_964239495_01370 or CLOINNGCF_964239495_04935 or CLOINNGCF_964239495_11080 | -
Shikimate dehydrogenase | 3-Dehydroshikimate + H+ + NADPH <-> NADP+ + Shikimate | cytosol | 1.1.1.25, 1.1.1.282 | CLOINNGCF_964239495_01330 or CLOINNGCF_964239495_01345 | -
Phenylalanine transaminase | 2-Oxoglutarate + L-Phenylalanine <-> L-Glutamate + Phenylpyruvate | cytosol | 2.6.1.1, 2.6.1.5, 2.6.1.57, 2.6.1.9 | CLOINNGCF_964239495_00255 or CLOINNGCF_964239495_03305 or CLOINNGCF_964239495_10500 or CLOINNGCF_964239495_10510 | -
Tyrosine transaminase | 2-Oxoglutarate + L-Tyrosine <-> 3-(4-Hydroxyphenyl)pyruvate + L-Glutamate | cytosol | 2.6.1.1, 2.6.1.5, 2.6.1.57, 2.6.1.9 | CLOINNGCF_964239495_00255 or CLOINNGCF_964239495_03305 or CLOINNGCF_964239495_10500 or CLOINNGCF_964239495_10510 | -
3-phosphoshikimate 1-carboxyvinyltransferase | Phosphoenolpyruvate + Shikimate 5-phosphate <-> 5-O-(1-Carboxyvinyl)-3-phosphoshikimate + Phosphate | cytosol | 2.5.1.19 | CLOINNGCF_964239495_09845 | -
Chorismate synthase | 5-O-(1-Carboxyvinyl)-3-phosphoshikimate -> Chorismate + Phosphate | cytosol | 4.2.3.5 | CLOINNGCF_964239495_09835 | -
Anthranilate synthase | Chorismate + L-Glutamine -> Anthranilate + L-Glutamate + H+ + Pyruvate | cytosol | 4.1.3.27 | CLOINNGCF_964239495_06535 or (CLOINNGCF_964239495_06535 and CLOINNGCF_964239495_06540) | -
Anthranilate phosphoribosyltransferase | Anthranilate + 5-Phospho-alpha-D-ribose 1-diphosphate -> Diphosphate + N-(5-Phospho-D-ribosyl)anthranilate | cytosol | 2.4.2.18 | CLOINNGCF_964239495_06530 or CLOINNGCF_964239495_06535 | -
Phosphoribosylanthranilate isomerase (irreversible) | N-(5-Phospho-D-ribosyl)anthranilate -> 1-(2-Carboxyphenylamino)-1-deoxy-D-ribulose 5-phosphate | cytosol | 5.3.1.24 | CLOINNGCF_964239495_06520 | -
Indole-3-glycerol-phosphate synthase | 1-(2-Carboxyphenylamino)-1-deoxy-D-ribulose 5-phosphate + H+ -> C'-(3-Indolyl)-glycerol 3-phosphate + CO2 + H2O | cytosol | 4.1.1.48 | CLOINNGCF_964239495_06525 | -
Tryptophan synthase (indoleglycerol phosphate) | C'-(3-Indolyl)-glycerol 3-phosphate + L-Serine -> Glyceraldehyde 3-phosphate + H2O + L-Tryptophan | cytosol | 4.2.1.20 | CLOINNGCF_964239495_06515 or (CLOINNGCF_964239495_06510 and CLOINNGCF_964239495_06515) | -
Tryptophan synthase (indoleglycerol phosphate) | C'-(3-Indolyl)-glycerol 3-phosphate -> Glyceraldehyde 3-phosphate + Indole | cytosol | 4.1.2.8, 4.2.1.20 | CLOINNGCF_964239495_06510 or CLOINNGCF_964239495_06515 | -
Tryptophan synthase (indole) | Indole + L-Serine -> H2O + L-Tryptophan | cytosol | 4.2.1.122, 4.2.1.20 | CLOINNGCF_964239495_06515 | -
Chorismate mutase | Chorismate -> Prephenate | cytosol | 5.4.99.5 | CLOINNGCF_964239495_01325 or CLOINNGCF_964239495_07505 or CLOINNGCF_964239495_09825 | -
Prephenate dehydrogenase | NAD+ + Prephenate -> 3-(4-Hydroxyphenyl)pyruvate + CO2 + NADH | cytosol | 1.3.1.12 | CLOINNGCF_964239495_09850 | -
Prephenate dehydratase | H+ + Prephenate -> CO2 + H2O + Phenylpyruvate | cytosol | 4.2.1.51, 4.2.1.91 | CLOINNGCF_964239495_09825 | -

Subsystem: Tyrosine, Tryptophan, and Phenylalanine Metabolism